Path2Models BMID000000142107: Propanoate metabolism
Organism: Mycobacterium tuberculosis KZN 605
19 reactions and 48 genes.
The model assigns no subsystems; reactions are grouped by the KEGG pathway of their KEGG reaction, so a group may be only a fragment of its pathway. Arrows are two-way because the pipeline did not curate directions.

1. Acetyl-CoA:acetyl-CoA C-acetyltransferase (MNXR341_i), EC 2.3.1.16, 2.3.1.9
   CoA + acetoacetyl-CoA(4-) <=> 2 acetyl-CoA(4-)  (intracellular)
   Genes: TBXG_000246 or TBXG_002109 or TBXG_002635 or TBXG_002828 or TBXG_002893 or TBXG_003054 or TBXG_003110 or TBXG_003538 or TBXG_003561 or TBXG_003571

2. 3-Oxopropanoate:NAD+ oxidoreductase (decarboxylating, CoA-acetylating) (MNXR3607_i), EC 1.2.1.-, 1.2.1.18, 1.2.1.27
   CoA + 3-oxopropanoate + NAD(+) <=> NADH(2-) + CO(2) + acetyl-CoA(4-)  (intracellular)
   Genes: TBXG_000760

3. 3-Oxopropanoate:NADP+ oxidoreductase (decarboxylating, CoA-acetylating) (MNXR5704_i), EC 1.2.1.-, 1.2.1.18
   CO(2) + acetyl-CoA(4-) + NADPH <=> CoA + 3-oxopropanoate + NADP(+)  (intracellular)
   Genes: TBXG_000760

4. beta-alanine:2-oxoglutarate aminotransferase (MNXR32735_i), EC 2.6.1.19, 2.6.1.55
   3-oxopropanoate + L-glutamate <=> beta-alanine zwitterion + 2-oxoglutarate  (intracellular)
   Genes: TBXG_001371

5. L-Alanine:3-oxopropanoate aminotransferase (MNXR738_i), EC 2.6.1.18
   3-oxopropanoate + L-alanine zwitterion <=> beta-alanine zwitterion + pyruvate  (intracellular)
   Genes: TBXG_001371

6. 3-oxopropanoate:NADP+ oxidoreductase (CoA-malonylating) (MNXR8994_i), EC 1.2.1.-, 1.2.1.18, 1.2.1.75
   H(+) + malonyl-CoA(5-) + NADPH <=> CoA + 3-oxopropanoate + NADP(+)  (intracellular)
   Genes: TBXG_000760

7. Acetyl-CoA:carbon-dioxide ligase (ADP-forming) (MNXR358_i), EC 6.4.1.2
   H(+) + malonyl-CoA(5-) + ADP + phosphate <=> acetyl-CoA(4-) + ATP + bicarbonate  (intracellular)
   Genes: TBXG_003064 or TBXG_001457 or TBXG_003313

8. Propanoyl-CoA:carbon-dioxide ligase (ADP-forming) (MNXR4384_i), EC 6.4.1.3
   H(+) + (S)-methylmalonyl-CoA(5-) + ADP + phosphate <=> ATP + bicarbonate + propionyl-CoA(4-)  (intracellular)
   Genes: TBXG_002995 or TBXG_003308

9. (S)-Methylmalonate semialdehyde:NAD+ oxidoreductase (CoA-propanoylating) (MNXR3609_i), EC 1.2.1.27
   CoA + NAD(+) + (S)-methylmalonate semialdehyde <=> NADH(2-) + CO(2) + propionyl-CoA(4-)  (intracellular)
   Genes: TBXG_000760

10. 3-Oxopropanoate:NAD+ oxidoreductase (decarboxylating, CoA-acetylating) (MNXR15324_i), EC 1.2.1.18
   H(+) + NADH(2-) + (R)-methylmalonyl-CoA(5-) <=> CoA + NAD(+) + (S)-methylmalonate semialdehyde  (intracellular)
   Genes: TBXG_000760

11. propanoyl-CoA:phosphate propanoyltransferase (MNXR4501_i), EC 2.3.1.8, 2.3.1.n10
   CoA + propanoyl phosphate <=> propionyl-CoA(4-) + phosphate  (intracellular)
   Genes: TBXG_000407

12. Propionyladenylate:CoA propionyltransferase (MNXR5630_i), EC 6.2.1.1, 6.2.1.17
   H(+) + AMP + propionyl-CoA(4-) <=> CoA + propanoyl-AMP(1-)  (intracellular)
   Genes: TBXG_003680

13. ATP:propanoate adenylyltransferase (MNXR5887_i), EC 2.8.3.1, 6.2.1.1, 6.2.1.17
   H(+) + ATP + propionate <=> diphosphate(3-) + propanoyl-AMP(1-)  (intracellular)
   Genes: TBXG_003680

14. 3-Hydroxypropionyl-CoA hydro-lyase (MNXR4458_i), EC 4.2.1.116, 4.2.1.17
   H2O + acryloyl-CoA(4-) <=> 3-hydroxypropanoyl-CoA(4-)  (intracellular)
   Genes: TBXG_000224 or TBXG_000455 or TBXG_000634 or TBXG_000679 or TBXG_000681 or TBXG_000920 or TBXG_001131 or TBXG_001285 or TBXG_001474 or TBXG_002039 or TBXG_002489 or TBXG_002821 or TBXG_002822 or TBXG_002896 or TBXG_002897 or TBXG_002997 or TBXG_003063 or TBXG_003109 or TBXG_003402 or TBXG_003531 or TBXG_003565 or TBXG_003791 or TBXG_004044

15. 2-Hydroxybutane-1,2,3-tricarboxylate hydro-lyase (MNXR3440_i), EC 4.2.1.79
   (2R,3S)-2-methylcitrate <=> (Z)-but-2-ene-1,2,3-tricarboxylate + H2O  (intracellular)
   Genes: TBXG_002833

16. ATP:propanoate phosphotransferase (MNXR4375_i), EC 2.7.2.1, 2.7.2.15
   ATP + propionate <=> propanoyl phosphate + ADP  (intracellular)
   Genes: TBXG_000408

17. Succinate:CoA ligase (ADP-forming) (MNXR4958_i), EC 6.2.1.4, 6.2.1.5
   ADP + phosphate + succinyl-CoA(5-) <=> CoA + succinate(2-) + ATP  (intracellular)
   Genes: TBXG_003017 or TBXG_003018

18. Succinate:CoA ligase (GDP-forming) (MNXR55927_i), EC 6.2.1.4
   H(+) + CoA + succinate(2-) + GTP <=> GDP(2-) + phosphate + succinyl-CoA(5-)  (intracellular)
   Genes: TBXG_003017 or TBXG_003018

19. (R)-Methylmalonyl-CoA CoA-carbonylmutase (MNXR3604_i), EC 5.4.99.2
   succinyl-CoA(5-) <=> (R)-methylmalonyl-CoA(5-)  (intracellular)
   Genes: TBXG_002466 or TBXG_002467